Pre-synaptic neuron GSMM (SchroederLabWSU/ecMMU1868-TPS): Transport, extracellular (part 3 of 37)
Organism: Mus musculus
6163 reactions and 291 genes.

- 12-Dehydrocholic acid; 12-Oxodeoxycholic acid; 12oxo-3alpha,7alpha-Dihydroxy-5beta-cholan-24-oic acid [cytoplasm] + Adenosine Triphosphate [cytoplasm] + Water [cytoplasm] + 42.182 prot_Q9JL42 [cytoplasm] => 12-Dehydrocholic acid; 12-Oxodeoxycholic acid; 12oxo-3alpha,7alpha-Dihydroxy-5beta-cholan-24-oic acid [extracellular] + Adenosine Diphosphate [cytoplasm] + Proton [cytoplasm] + Orthophosphate [cytoplasm]. 12-Dehydrocholic acid ABC bile acid transporter, encoded by Abcc2.
- 12-Dehydrocholic acid; 12-Oxodeoxycholic acid; 12oxo-3alpha,7alpha-Dihydroxy-5beta-cholan-24-oic acid [extracellular] + Bicarbonate [cytoplasm] + 0.0292857 prot_Q8BZU3 [cytoplasm] => 12-Dehydrocholic acid; 12-Oxodeoxycholic acid; 12oxo-3alpha,7alpha-Dihydroxy-5beta-cholan-24-oic acid [cytoplasm] + Bicarbonate [extracellular]. 12-Dehydrocholic acid transport via bicarbonate countertransport, encoded by Slco2b1.
- 12-Dehydrocholic acid; 12-Oxodeoxycholic acid; 12oxo-3alpha,7alpha-Dihydroxy-5beta-cholan-24-oic acid [cytoplasm] + Adenosine Triphosphate [cytoplasm] + Water [cytoplasm] + 599.388 prot_E9Q236 [cytoplasm] => 12-Dehydrocholic acid; 12-Oxodeoxycholic acid; 12oxo-3alpha,7alpha-Dihydroxy-5beta-cholan-24-oic acid [extracellular] + Adenosine Diphosphate [cytoplasm] + Proton [cytoplasm] + Orthophosphate [cytoplasm]. 12-Dehydrocholic acid ABC bile acid transporter, encoded by Abcc4.
- 12-Dehydrocholic acid; 12-Oxodeoxycholic acid; 12oxo-3alpha,7alpha-Dihydroxy-5beta-cholan-24-oic acid [extracellular] + Bicarbonate [cytoplasm] + 30.4622 prot_Q80WK2 [cytoplasm] => 12-Dehydrocholic acid; 12-Oxodeoxycholic acid; 12oxo-3alpha,7alpha-Dihydroxy-5beta-cholan-24-oic acid [cytoplasm] + Bicarbonate [extracellular]. 12-Dehydrocholic acid transport via bicarbonate countertransport, encoded by Slc51b.
- 12-Dehydrocholic acid; 12-Oxodeoxycholic acid; 12oxo-3alpha,7alpha-Dihydroxy-5beta-cholan-24-oic acid [cytoplasm] + Bicarbonate [extracellular] + 3.6889 prot_A0A0N4SUN2 [cytoplasm] => 12-Dehydrocholic acid; 12-Oxodeoxycholic acid; 12oxo-3alpha,7alpha-Dihydroxy-5beta-cholan-24-oic acid [extracellular] + Bicarbonate [cytoplasm]. 12-Dehydrocholic acid transport via bicarbonate countertransport (reversible), encoded by Slco1b2.
- 12-Dehydrocholic acid; 12-Oxodeoxycholic acid; 12oxo-3alpha,7alpha-Dihydroxy-5beta-cholan-24-oic acid [extracellular] + Bicarbonate [cytoplasm] + 25.3042 prot_Q8R000 [cytoplasm] => 12-Dehydrocholic acid; 12-Oxodeoxycholic acid; 12oxo-3alpha,7alpha-Dihydroxy-5beta-cholan-24-oic acid [cytoplasm] + Bicarbonate [extracellular]. 12-Dehydrocholic acid transport via bicarbonate countertransport, encoded by Slc51a.
- 12-Dehydrocholic acid; 12-Oxodeoxycholic acid; 12oxo-3alpha,7alpha-Dihydroxy-5beta-cholan-24-oic acid [cytoplasm] + Bicarbonate [extracellular] + 0.0292857 prot_Q8BZU3 [cytoplasm] => 12-Dehydrocholic acid; 12-Oxodeoxycholic acid; 12oxo-3alpha,7alpha-Dihydroxy-5beta-cholan-24-oic acid [extracellular] + Bicarbonate [cytoplasm]. 12-Dehydrocholic acid transport via bicarbonate countertransport (reversible), encoded by Slco2b1.
- 2 Bicarbonate [cytoplasm] + Sodium [cytoplasm] + 3.60236 prot_D3YVG0 [cytoplasm] => 2 Bicarbonate [extracellular] + Sodium [extracellular]. Bicarbonate transport (Na/HCO3 1:2 cotransport) (reversible), encoded by Slc4a5.
- 12-Dehydrocholic acid; 12-Oxodeoxycholic acid; 12oxo-3alpha,7alpha-Dihydroxy-5beta-cholan-24-oic acid [cytoplasm] + Bicarbonate [extracellular] + 30.4622 prot_Q80WK2 [cytoplasm] => 12-Dehydrocholic acid; 12-Oxodeoxycholic acid; 12oxo-3alpha,7alpha-Dihydroxy-5beta-cholan-24-oic acid [extracellular] + Bicarbonate [cytoplasm]. 12-Dehydrocholic acid transport via bicarbonate countertransport (reversible), encoded by Slc51b.
- 2 Bicarbonate [cytoplasm] + Sodium [cytoplasm] + 212.908 prot_A0A668KM61 [cytoplasm] => 2 Bicarbonate [extracellular] + Sodium [extracellular]. Bicarbonate transport (Na/HCO3 1:2 cotransport) (reversible), encoded by Slc4a4.
- 12-Dehydrocholic acid; 12-Oxodeoxycholic acid; 12oxo-3alpha,7alpha-Dihydroxy-5beta-cholan-24-oic acid [cytoplasm] + Bicarbonate [extracellular] + 25.3042 prot_Q8R000 [cytoplasm] => 12-Dehydrocholic acid; 12-Oxodeoxycholic acid; 12oxo-3alpha,7alpha-Dihydroxy-5beta-cholan-24-oic acid [extracellular] + Bicarbonate [cytoplasm]. 12-Dehydrocholic acid transport via bicarbonate countertransport (reversible), encoded by Slc51a.
- 3-Dehydrochenodeoxychollyc acid; 7oxo-3alpha-hydroxy-5beta-cholan-24-oic acid [extracellular] + Bicarbonate [cytoplasm] + 3.6889 prot_A0A0N4SUN2 [cytoplasm] => 3-Dehydrochenodeoxychollyc acid; 7oxo-3alpha-hydroxy-5beta-cholan-24-oic acid [cytoplasm] + Bicarbonate [extracellular]. 3-Dehydrochenodeoxycholic acid transport via bicarbonate countertransport, encoded by Slco1b2.
- 3-Dehydrochenodeoxychollyc acid; 7oxo-3alpha-hydroxy-5beta-cholan-24-oic acid [cytoplasm] + Adenosine Triphosphate [cytoplasm] + Water [cytoplasm] + 86.4976 prot_Q9CVX4 [cytoplasm] => 3-Dehydrochenodeoxychollyc acid; 7oxo-3alpha-hydroxy-5beta-cholan-24-oic acid [extracellular] + Adenosine Diphosphate [cytoplasm] + Proton [cytoplasm] + Orthophosphate [cytoplasm]. 3-Dehydrochenodeoxycholic acid ABC bile acid transporter, encoded by Abcc3.
- 3-Dehydrochenodeoxychollyc acid; 7oxo-3alpha-hydroxy-5beta-cholan-24-oic acid [extracellular] + 2 Sodium [extracellular] + 1.04434 prot_A0A8V5KH54 [cytoplasm] => 3-Dehydrochenodeoxychollyc acid; 7oxo-3alpha-hydroxy-5beta-cholan-24-oic acid [cytoplasm] + 2 Sodium [cytoplasm]. 3-Dehydrochenodeoxycholic acid transport via sodium cotransport, encoded by Slc10a1.
- 3-Dehydrochenodeoxychollyc acid; 7oxo-3alpha-hydroxy-5beta-cholan-24-oic acid [cytoplasm] + Adenosine Triphosphate [cytoplasm] + Water [cytoplasm] + 33.9895 prot_Q9JL39 [cytoplasm] => 3-Dehydrochenodeoxychollyc acid; 7oxo-3alpha-hydroxy-5beta-cholan-24-oic acid [extracellular] + Adenosine Diphosphate [cytoplasm] + Proton [cytoplasm] + Orthophosphate [cytoplasm]. 3-Dehydrochenodeoxycholic acid ABC bile acid transporter, encoded by Abcb11.
- 3-Dehydrochenodeoxychollyc acid; 7oxo-3alpha-hydroxy-5beta-cholan-24-oic acid [extracellular] + 2 Sodium [extracellular] + 1.14157 prot_P70172 [cytoplasm] => 3-Dehydrochenodeoxychollyc acid; 7oxo-3alpha-hydroxy-5beta-cholan-24-oic acid [cytoplasm] + 2 Sodium [cytoplasm]. 3-Dehydrochenodeoxycholic acid transport via sodium cotransport, encoded by Slc10a2.
- 3-Dehydrochenodeoxychollyc acid; 7oxo-3alpha-hydroxy-5beta-cholan-24-oic acid [cytoplasm] + Adenosine Triphosphate [cytoplasm] + Water [cytoplasm] + 42.182 prot_Q9JL42 [cytoplasm] => 3-Dehydrochenodeoxychollyc acid; 7oxo-3alpha-hydroxy-5beta-cholan-24-oic acid [extracellular] + Adenosine Diphosphate [cytoplasm] + Proton [cytoplasm] + Orthophosphate [cytoplasm]. 3-Dehydrochenodeoxycholic acid ABC bile acid transporter, encoded by Abcc2.
- 3-Dehydrochenodeoxychollyc acid; 7oxo-3alpha-hydroxy-5beta-cholan-24-oic acid [extracellular] + Bicarbonate [cytoplasm] + 0.0292857 prot_Q8BZU3 [cytoplasm] => 3-Dehydrochenodeoxychollyc acid; 7oxo-3alpha-hydroxy-5beta-cholan-24-oic acid [cytoplasm] + Bicarbonate [extracellular]. 3-Dehydrochenodeoxycholic acid transport via bicarbonate countertransport, encoded by Slco2b1.
- 3-Dehydrochenodeoxychollyc acid; 7oxo-3alpha-hydroxy-5beta-cholan-24-oic acid [cytoplasm] + Adenosine Triphosphate [cytoplasm] + Water [cytoplasm] + 599.388 prot_E9Q236 [cytoplasm] => 3-Dehydrochenodeoxychollyc acid; 7oxo-3alpha-hydroxy-5beta-cholan-24-oic acid [extracellular] + Adenosine Diphosphate [cytoplasm] + Proton [cytoplasm] + Orthophosphate [cytoplasm]. 3-Dehydrochenodeoxycholic acid ABC bile acid transporter, encoded by Abcc4.
- 3-Dehydrochenodeoxychollyc acid; 7oxo-3alpha-hydroxy-5beta-cholan-24-oic acid [extracellular] + Bicarbonate [cytoplasm] + 30.4622 prot_Q80WK2 [cytoplasm] => 3-Dehydrochenodeoxychollyc acid; 7oxo-3alpha-hydroxy-5beta-cholan-24-oic acid [cytoplasm] + Bicarbonate [extracellular]. 3-Dehydrochenodeoxycholic acid transport via bicarbonate countertransport, encoded by Slc51b.
- 3-Dehydrochenodeoxychollyc acid; 7oxo-3alpha-hydroxy-5beta-cholan-24-oic acid [cytoplasm] + Bicarbonate [extracellular] + 3.6889 prot_A0A0N4SUN2 [cytoplasm] => 3-Dehydrochenodeoxychollyc acid; 7oxo-3alpha-hydroxy-5beta-cholan-24-oic acid [extracellular] + Bicarbonate [cytoplasm]. 3-Dehydrochenodeoxycholic acid transport via bicarbonate countertransport (reversible), encoded by Slco1b2.
- 3-Dehydrochenodeoxychollyc acid; 7oxo-3alpha-hydroxy-5beta-cholan-24-oic acid [extracellular] + Bicarbonate [cytoplasm] + 25.3042 prot_Q8R000 [cytoplasm] => 3-Dehydrochenodeoxychollyc acid; 7oxo-3alpha-hydroxy-5beta-cholan-24-oic acid [cytoplasm] + Bicarbonate [extracellular]. 3-Dehydrochenodeoxycholic acid transport via bicarbonate countertransport, encoded by Slc51a.
- 3-Dehydrochenodeoxychollyc acid; 7oxo-3alpha-hydroxy-5beta-cholan-24-oic acid [cytoplasm] + Bicarbonate [extracellular] + 0.0292857 prot_Q8BZU3 [cytoplasm] => 3-Dehydrochenodeoxychollyc acid; 7oxo-3alpha-hydroxy-5beta-cholan-24-oic acid [extracellular] + Bicarbonate [cytoplasm]. 3-Dehydrochenodeoxycholic acid transport via bicarbonate countertransport (reversible), encoded by Slco2b1.
- 3-Dehydrocholic acid; 3oxo-7alpha,12alpha-Dihydroxy-5beta-cholan-24-oic acid [extracellular] + Bicarbonate [cytoplasm] + 3.6889 prot_A0A0N4SUN2 [cytoplasm] => 3-Dehydrocholic acid; 3oxo-7alpha,12alpha-Dihydroxy-5beta-cholan-24-oic acid [cytoplasm] + Bicarbonate [extracellular]. 3-Dehydrocholic acid  transport via bicarbonate countertransport, encoded by Slco1b2.
- 3-Dehydrocholic acid; 3oxo-7alpha,12alpha-Dihydroxy-5beta-cholan-24-oic acid [cytoplasm] + Adenosine Triphosphate [cytoplasm] + Water [cytoplasm] + 86.4976 prot_Q9CVX4 [cytoplasm] => 3-Dehydrocholic acid; 3oxo-7alpha,12alpha-Dihydroxy-5beta-cholan-24-oic acid [extracellular] + Adenosine Diphosphate [cytoplasm] + Proton [cytoplasm] + Orthophosphate [cytoplasm]. 3-Dehydrocholic acid  ABC bile acid transporter, encoded by Abcc3.
- 3-Dehydrocholic acid; 3oxo-7alpha,12alpha-Dihydroxy-5beta-cholan-24-oic acid [extracellular] + 2 Sodium [extracellular] + 1.04434 prot_A0A8V5KH54 [cytoplasm] => 3-Dehydrocholic acid; 3oxo-7alpha,12alpha-Dihydroxy-5beta-cholan-24-oic acid [cytoplasm] + 2 Sodium [cytoplasm]. 3-Dehydrocholic acid  transport via sodium cotransport, encoded by Slc10a1.
- 3-Dehydrocholic acid; 3oxo-7alpha,12alpha-Dihydroxy-5beta-cholan-24-oic acid [cytoplasm] + Adenosine Triphosphate [cytoplasm] + Water [cytoplasm] + 33.9895 prot_Q9JL39 [cytoplasm] => 3-Dehydrocholic acid; 3oxo-7alpha,12alpha-Dihydroxy-5beta-cholan-24-oic acid [extracellular] + Adenosine Diphosphate [cytoplasm] + Proton [cytoplasm] + Orthophosphate [cytoplasm]. 3-Dehydrocholic acid  ABC bile acid transporter, encoded by Abcb11.
- 3-Dehydrocholic acid; 3oxo-7alpha,12alpha-Dihydroxy-5beta-cholan-24-oic acid [extracellular] + 2 Sodium [extracellular] + 1.14157 prot_P70172 [cytoplasm] => 3-Dehydrocholic acid; 3oxo-7alpha,12alpha-Dihydroxy-5beta-cholan-24-oic acid [cytoplasm] + 2 Sodium [cytoplasm]. 3-Dehydrocholic acid  transport via sodium cotransport, encoded by Slc10a2.
- 3-Dehydrocholic acid; 3oxo-7alpha,12alpha-Dihydroxy-5beta-cholan-24-oic acid [cytoplasm] + Adenosine Triphosphate [cytoplasm] + Water [cytoplasm] + 42.182 prot_Q9JL42 [cytoplasm] => 3-Dehydrocholic acid; 3oxo-7alpha,12alpha-Dihydroxy-5beta-cholan-24-oic acid [extracellular] + Adenosine Diphosphate [cytoplasm] + Proton [cytoplasm] + Orthophosphate [cytoplasm]. 3-Dehydrocholic acid  ABC bile acid transporter, encoded by Abcc2.
- 3-Dehydrocholic acid; 3oxo-7alpha,12alpha-Dihydroxy-5beta-cholan-24-oic acid [extracellular] + Bicarbonate [cytoplasm] + 0.0292857 prot_Q8BZU3 [cytoplasm] => 3-Dehydrocholic acid; 3oxo-7alpha,12alpha-Dihydroxy-5beta-cholan-24-oic acid [cytoplasm] + Bicarbonate [extracellular]. 3-Dehydrocholic acid  transport via bicarbonate countertransport, encoded by Slco2b1.
- 3-Dehydrocholic acid; 3oxo-7alpha,12alpha-Dihydroxy-5beta-cholan-24-oic acid [cytoplasm] + Adenosine Triphosphate [cytoplasm] + Water [cytoplasm] + 599.388 prot_E9Q236 [cytoplasm] => 3-Dehydrocholic acid; 3oxo-7alpha,12alpha-Dihydroxy-5beta-cholan-24-oic acid [extracellular] + Adenosine Diphosphate [cytoplasm] + Proton [cytoplasm] + Orthophosphate [cytoplasm]. 3-Dehydrocholic acid  ABC bile acid transporter, encoded by Abcc4.
- 3-Dehydrocholic acid; 3oxo-7alpha,12alpha-Dihydroxy-5beta-cholan-24-oic acid [extracellular] + Bicarbonate [cytoplasm] + 30.4622 prot_Q80WK2 [cytoplasm] => 3-Dehydrocholic acid; 3oxo-7alpha,12alpha-Dihydroxy-5beta-cholan-24-oic acid [cytoplasm] + Bicarbonate [extracellular]. 3-Dehydrocholic acid  transport via bicarbonate countertransport, encoded by Slc51b.
- 3-Dehydrocholic acid; 3oxo-7alpha,12alpha-Dihydroxy-5beta-cholan-24-oic acid [cytoplasm] + Bicarbonate [extracellular] + 3.6889 prot_A0A0N4SUN2 [cytoplasm] => 3-Dehydrocholic acid; 3oxo-7alpha,12alpha-Dihydroxy-5beta-cholan-24-oic acid [extracellular] + Bicarbonate [cytoplasm]. 3-Dehydrocholic acid  transport via bicarbonate countertransport (reversible), encoded by Slco1b2.
- 3-Dehydrocholic acid; 3oxo-7alpha,12alpha-Dihydroxy-5beta-cholan-24-oic acid [extracellular] + Bicarbonate [cytoplasm] + 25.3042 prot_Q8R000 [cytoplasm] => 3-Dehydrocholic acid; 3oxo-7alpha,12alpha-Dihydroxy-5beta-cholan-24-oic acid [cytoplasm] + Bicarbonate [extracellular]. 3-Dehydrocholic acid  transport via bicarbonate countertransport, encoded by Slc51a.
- 3-Dehydrocholic acid; 3oxo-7alpha,12alpha-Dihydroxy-5beta-cholan-24-oic acid [cytoplasm] + Bicarbonate [extracellular] + 0.0292857 prot_Q8BZU3 [cytoplasm] => 3-Dehydrocholic acid; 3oxo-7alpha,12alpha-Dihydroxy-5beta-cholan-24-oic acid [extracellular] + Bicarbonate [cytoplasm]. 3-Dehydrocholic acid  transport via bicarbonate countertransport (reversible), encoded by Slco2b1.
- 3-dehydro-Deoxycholate [extracellular] + Bicarbonate [cytoplasm] + 3.6889 prot_A0A0N4SUN2 [cytoplasm] => 3-dehydro-Deoxycholate [cytoplasm] + Bicarbonate [extracellular]. 3-dehydro-deoxycholic acid transport via bicarbonate countertransport, encoded by Slco1b2.
- 3-dehydro-Deoxycholate [cytoplasm] + Adenosine Triphosphate [cytoplasm] + Water [cytoplasm] + 0.643202 prot_Q9CVX4 [cytoplasm] => 3-dehydro-Deoxycholate [extracellular] + Adenosine Diphosphate [cytoplasm] + Proton [cytoplasm] + Orthophosphate [cytoplasm]. 3-dehydro-deoxycholic acid ABC bile acid transporter, encoded by Abcc3.
- 3-dehydro-Deoxycholate [extracellular] + 2 Sodium [extracellular] + 1.04434 prot_A0A8V5KH54 [cytoplasm] => 3-dehydro-Deoxycholate [cytoplasm] + 2 Sodium [cytoplasm]. 3-dehydro-deoxycholic acid transport via sodium cotransport, encoded by Slc10a1.
- 3-dehydro-Deoxycholate [cytoplasm] + Adenosine Triphosphate [cytoplasm] + Water [cytoplasm] + 0.252748 prot_Q9JL39 [cytoplasm] => 3-dehydro-Deoxycholate [extracellular] + Adenosine Diphosphate [cytoplasm] + Proton [cytoplasm] + Orthophosphate [cytoplasm]. 3-dehydro-deoxycholic acid ABC bile acid transporter, encoded by Abcb11.
- 3-dehydro-Deoxycholate [extracellular] + 2 Sodium [extracellular] + 1.14157 prot_P70172 [cytoplasm] => 3-dehydro-Deoxycholate [cytoplasm] + 2 Sodium [cytoplasm]. 3-dehydro-deoxycholic acid transport via sodium cotransport, encoded by Slc10a2.
- 3-dehydro-Deoxycholate [cytoplasm] + Adenosine Triphosphate [cytoplasm] + Water [cytoplasm] + 0.313668 prot_Q9JL42 [cytoplasm] => 3-dehydro-Deoxycholate [extracellular] + Adenosine Diphosphate [cytoplasm] + Proton [cytoplasm] + Orthophosphate [cytoplasm]. 3-dehydro-deoxycholic acid ABC bile acid transporter, encoded by Abcc2.
- 3-dehydro-Deoxycholate [extracellular] + Bicarbonate [cytoplasm] + 0.0292857 prot_Q8BZU3 [cytoplasm] => 3-dehydro-Deoxycholate [cytoplasm] + Bicarbonate [extracellular]. 3-dehydro-deoxycholic acid transport via bicarbonate countertransport, encoded by Slco2b1.
- 3-dehydro-Deoxycholate [cytoplasm] + Bicarbonate [extracellular] + 3.6889 prot_A0A0N4SUN2 [cytoplasm] => 3-dehydro-Deoxycholate [extracellular] + Bicarbonate [cytoplasm]. 3-dehydro-deoxycholic acid transport via bicarbonate countertransport (reversible), encoded by Slco1b2.
- 3-dehydro-Deoxycholate [extracellular] + Bicarbonate [cytoplasm] + 30.4622 prot_Q80WK2 [cytoplasm] => 3-dehydro-Deoxycholate [cytoplasm] + Bicarbonate [extracellular]. 3-dehydro-deoxycholic acid transport via bicarbonate countertransport, encoded by Slc51b.
- 3-dehydro-Deoxycholate [cytoplasm] + Bicarbonate [extracellular] + 0.0292857 prot_Q8BZU3 [cytoplasm] => 3-dehydro-Deoxycholate [extracellular] + Bicarbonate [cytoplasm]. 3-dehydro-deoxycholic acid transport via bicarbonate countertransport (reversible), encoded by Slco2b1.
- 3-dehydro-Deoxycholate [extracellular] + Bicarbonate [cytoplasm] + 25.3042 prot_Q8R000 [cytoplasm] => 3-dehydro-Deoxycholate [cytoplasm] + Bicarbonate [extracellular]. 3-dehydro-deoxycholic acid transport via bicarbonate countertransport, encoded by Slc51a.
- 3-dehydro-Deoxycholate [cytoplasm] + Bicarbonate [extracellular] + 30.4622 prot_Q80WK2 [cytoplasm] => 3-dehydro-Deoxycholate [extracellular] + Bicarbonate [cytoplasm]. 3-dehydro-deoxycholic acid transport via bicarbonate countertransport (reversible), encoded by Slc51b.
- 3-dehydro-Lithocholate [extracellular] + Bicarbonate [cytoplasm] + 3.6889 prot_A0A0N4SUN2 [cytoplasm] => 3-dehydro-Lithocholate [cytoplasm] + Bicarbonate [extracellular]. 3-dehydro-lithocholic acid transport via bicarbonate countertransport, encoded by Slco1b2.
- 3-dehydro-Lithocholate [cytoplasm] + Adenosine Triphosphate [cytoplasm] + Water [cytoplasm] + 0.643202 prot_Q9CVX4 [cytoplasm] => 3-dehydro-Lithocholate [extracellular] + Adenosine Diphosphate [cytoplasm] + Proton [cytoplasm] + Orthophosphate [cytoplasm]. 3-dehydro-lithocholic acid ABC bile acid transporter, encoded by Abcc3.
- 3-dehydro-Lithocholate [extracellular] + 2 Sodium [extracellular] + 1.04434 prot_A0A8V5KH54 [cytoplasm] => 3-dehydro-Lithocholate [cytoplasm] + 2 Sodium [cytoplasm]. 3-dehydro-lithocholic acid transport via sodium cotransport, encoded by Slc10a1.
- 3-dehydro-Lithocholate [cytoplasm] + Adenosine Triphosphate [cytoplasm] + Water [cytoplasm] + 0.252748 prot_Q9JL39 [cytoplasm] => 3-dehydro-Lithocholate [extracellular] + Adenosine Diphosphate [cytoplasm] + Proton [cytoplasm] + Orthophosphate [cytoplasm]. 3-dehydro-lithocholic acid ABC bile acid transporter, encoded by Abcb11.
- 3-dehydro-Lithocholate [extracellular] + 2 Sodium [extracellular] + 1.14157 prot_P70172 [cytoplasm] => 3-dehydro-Lithocholate [cytoplasm] + 2 Sodium [cytoplasm]. 3-dehydro-lithocholic acid transport via sodium cotransport, encoded by Slc10a2.
- 3-dehydro-Lithocholate [cytoplasm] + Adenosine Triphosphate [cytoplasm] + Water [cytoplasm] + 0.313668 prot_Q9JL42 [cytoplasm] => 3-dehydro-Lithocholate [extracellular] + Adenosine Diphosphate [cytoplasm] + Proton [cytoplasm] + Orthophosphate [cytoplasm]. 3-dehydro-lithocholic acid ABC bile acid transporter, encoded by Abcc2.
- 3-dehydro-Lithocholate [extracellular] + Bicarbonate [cytoplasm] + 0.0292857 prot_Q8BZU3 [cytoplasm] => 3-dehydro-Lithocholate [cytoplasm] + Bicarbonate [extracellular]. 3-dehydro-lithocholic acid transport via bicarbonate countertransport, encoded by Slco2b1.
- 3-dehydro-Lithocholate [cytoplasm] + Bicarbonate [extracellular] + 3.6889 prot_A0A0N4SUN2 [cytoplasm] => 3-dehydro-Lithocholate [extracellular] + Bicarbonate [cytoplasm]. 3-dehydro-lithocholic acid transport via bicarbonate countertransport (reversible), encoded by Slco1b2.
- 3-dehydro-Lithocholate [extracellular] + Bicarbonate [cytoplasm] + 30.4622 prot_Q80WK2 [cytoplasm] => 3-dehydro-Lithocholate [cytoplasm] + Bicarbonate [extracellular]. 3-dehydro-lithocholic acid transport via bicarbonate countertransport, encoded by Slc51b.
- 3-dehydro-Lithocholate [cytoplasm] + Bicarbonate [extracellular] + 0.0292857 prot_Q8BZU3 [cytoplasm] => 3-dehydro-Lithocholate [extracellular] + Bicarbonate [cytoplasm]. 3-dehydro-lithocholic acid transport via bicarbonate countertransport (reversible), encoded by Slco2b1.
- 3-dehydro-Lithocholate [extracellular] + Bicarbonate [cytoplasm] + 25.3042 prot_Q8R000 [cytoplasm] => 3-dehydro-Lithocholate [cytoplasm] + Bicarbonate [extracellular]. 3-dehydro-lithocholic acid transport via bicarbonate countertransport, encoded by Slc51a.
- 3-dehydro-Lithocholate [cytoplasm] + Bicarbonate [extracellular] + 30.4622 prot_Q80WK2 [cytoplasm] => 3-dehydro-Lithocholate [extracellular] + Bicarbonate [cytoplasm]. 3-dehydro-lithocholic acid transport via bicarbonate countertransport (reversible), encoded by Slc51b.
- 3 Bicarbonate [cytoplasm] + Sodium [cytoplasm] + 3.60236 prot_D3YVG0 [cytoplasm] => 3 Bicarbonate [extracellular] + Sodium [extracellular]. Bicarbonate transport (Na/HCO3 1:3 cotransport) (reversible), encoded by Slc4a5.
- 2 Bicarbonate [extracellular] + Sodium [extracellular] + 3.60236 prot_D3YVG0 [cytoplasm] => 2 Bicarbonate [cytoplasm] + Sodium [cytoplasm]. Bicarbonate transport (Na/HCO3 1:2 cotransport), encoded by Slc4a5.
- 3 Bicarbonate [cytoplasm] + Sodium [cytoplasm] + 212.908 prot_A0A668KM61 [cytoplasm] => 3 Bicarbonate [extracellular] + Sodium [extracellular]. Bicarbonate transport (Na/HCO3 1:3 cotransport) (reversible), encoded by Slc4a4.
- 2 Bicarbonate [extracellular] + Sodium [extracellular] + 212.908 prot_A0A668KM61 [cytoplasm] => 2 Bicarbonate [cytoplasm] + Sodium [cytoplasm]. Bicarbonate transport (Na/HCO3 1:2 cotransport), encoded by Slc4a4.
- 7-Dehydrochenodeoxycholic acid; 7oxo-3alpha-hydroxy-5beta-cholan-24-oic acid [extracellular] + Bicarbonate [cytoplasm] + 3.6889 prot_A0A0N4SUN2 [cytoplasm] => 7-Dehydrochenodeoxycholic acid; 7oxo-3alpha-hydroxy-5beta-cholan-24-oic acid [cytoplasm] + Bicarbonate [extracellular]. 7-Dehydrochenodeoxycholic acid transport via bicarbonate countertransport, encoded by Slco1b2.
- 7-Dehydrochenodeoxycholic acid; 7oxo-3alpha-hydroxy-5beta-cholan-24-oic acid [cytoplasm] + Adenosine Triphosphate [cytoplasm] + Water [cytoplasm] + 86.4976 prot_Q9CVX4 [cytoplasm] => 7-Dehydrochenodeoxycholic acid; 7oxo-3alpha-hydroxy-5beta-cholan-24-oic acid [extracellular] + Adenosine Diphosphate [cytoplasm] + Proton [cytoplasm] + Orthophosphate [cytoplasm]. 7-Dehydrochenodeoxycholic acid ABC bile acid transporter, encoded by Abcc3.
- 7-Dehydrochenodeoxycholic acid; 7oxo-3alpha-hydroxy-5beta-cholan-24-oic acid [extracellular] + 2 Sodium [extracellular] + 1.04434 prot_A0A8V5KH54 [cytoplasm] => 7-Dehydrochenodeoxycholic acid; 7oxo-3alpha-hydroxy-5beta-cholan-24-oic acid [cytoplasm] + 2 Sodium [cytoplasm]. 7-Dehydrochenodeoxycholic acid transport via sodium cotransport, encoded by Slc10a1.
- 7-Dehydrochenodeoxycholic acid; 7oxo-3alpha-hydroxy-5beta-cholan-24-oic acid [cytoplasm] + Adenosine Triphosphate [cytoplasm] + Water [cytoplasm] + 33.9895 prot_Q9JL39 [cytoplasm] => 7-Dehydrochenodeoxycholic acid; 7oxo-3alpha-hydroxy-5beta-cholan-24-oic acid [extracellular] + Adenosine Diphosphate [cytoplasm] + Proton [cytoplasm] + Orthophosphate [cytoplasm]. 7-Dehydrochenodeoxycholic acid ABC bile acid transporter, encoded by Abcb11.
- 7-Dehydrochenodeoxycholic acid; 7oxo-3alpha-hydroxy-5beta-cholan-24-oic acid [extracellular] + 2 Sodium [extracellular] + 1.14157 prot_P70172 [cytoplasm] => 7-Dehydrochenodeoxycholic acid; 7oxo-3alpha-hydroxy-5beta-cholan-24-oic acid [cytoplasm] + 2 Sodium [cytoplasm]. 7-Dehydrochenodeoxycholic acid transport via sodium cotransport, encoded by Slc10a2.
- 7-Dehydrochenodeoxycholic acid; 7oxo-3alpha-hydroxy-5beta-cholan-24-oic acid [cytoplasm] + Adenosine Triphosphate [cytoplasm] + Water [cytoplasm] + 42.182 prot_Q9JL42 [cytoplasm] => 7-Dehydrochenodeoxycholic acid; 7oxo-3alpha-hydroxy-5beta-cholan-24-oic acid [extracellular] + Adenosine Diphosphate [cytoplasm] + Proton [cytoplasm] + Orthophosphate [cytoplasm]. 7-Dehydrochenodeoxycholic acid ABC bile acid transporter, encoded by Abcc2.
- 7-Dehydrochenodeoxycholic acid; 7oxo-3alpha-hydroxy-5beta-cholan-24-oic acid [extracellular] + Bicarbonate [cytoplasm] + 0.0292857 prot_Q8BZU3 [cytoplasm] => 7-Dehydrochenodeoxycholic acid; 7oxo-3alpha-hydroxy-5beta-cholan-24-oic acid [cytoplasm] + Bicarbonate [extracellular]. 7-Dehydrochenodeoxycholic acid transport via bicarbonate countertransport, encoded by Slco2b1.
- 7-Dehydrochenodeoxycholic acid; 7oxo-3alpha-hydroxy-5beta-cholan-24-oic acid [cytoplasm] + Adenosine Triphosphate [cytoplasm] + Water [cytoplasm] + 599.388 prot_E9Q236 [cytoplasm] => 7-Dehydrochenodeoxycholic acid; 7oxo-3alpha-hydroxy-5beta-cholan-24-oic acid [extracellular] + Adenosine Diphosphate [cytoplasm] + Proton [cytoplasm] + Orthophosphate [cytoplasm]. 7-Dehydrochenodeoxycholic acid ABC bile acid transporter, encoded by Abcc4.
- 7-Dehydrochenodeoxycholic acid; 7oxo-3alpha-hydroxy-5beta-cholan-24-oic acid [extracellular] + Bicarbonate [cytoplasm] + 30.4622 prot_Q80WK2 [cytoplasm] => 7-Dehydrochenodeoxycholic acid; 7oxo-3alpha-hydroxy-5beta-cholan-24-oic acid [cytoplasm] + Bicarbonate [extracellular]. 7-Dehydrochenodeoxycholic acid transport via bicarbonate countertransport, encoded by Slc51b.
- 7-Dehydrochenodeoxycholic acid; 7oxo-3alpha-hydroxy-5beta-cholan-24-oic acid [cytoplasm] + Bicarbonate [extracellular] + 3.6889 prot_A0A0N4SUN2 [cytoplasm] => 7-Dehydrochenodeoxycholic acid; 7oxo-3alpha-hydroxy-5beta-cholan-24-oic acid [extracellular] + Bicarbonate [cytoplasm]. 7-Dehydrochenodeoxycholic acid transport via bicarbonate countertransport (reversible), encoded by Slco1b2.
- 7-Dehydrochenodeoxycholic acid; 7oxo-3alpha-hydroxy-5beta-cholan-24-oic acid [extracellular] + Bicarbonate [cytoplasm] + 25.3042 prot_Q8R000 [cytoplasm] => 7-Dehydrochenodeoxycholic acid; 7oxo-3alpha-hydroxy-5beta-cholan-24-oic acid [cytoplasm] + Bicarbonate [extracellular]. 7-Dehydrochenodeoxycholic acid transport via bicarbonate countertransport, encoded by Slc51a.
- 7-Dehydrochenodeoxycholic acid; 7oxo-3alpha-hydroxy-5beta-cholan-24-oic acid [cytoplasm] + Bicarbonate [extracellular] + 0.0292857 prot_Q8BZU3 [cytoplasm] => 7-Dehydrochenodeoxycholic acid; 7oxo-3alpha-hydroxy-5beta-cholan-24-oic acid [extracellular] + Bicarbonate [cytoplasm]. 7-Dehydrochenodeoxycholic acid transport via bicarbonate countertransport (reversible), encoded by Slco2b1.
- 7-Dehydrocholic acid; 7-Oxodeoxycholic acid; 7oxo-3alpha,12alpha-Dihydroxy-5beta-cholan-24-oic acid [extracellular] + Bicarbonate [cytoplasm] + 3.6889 prot_A0A0N4SUN2 [cytoplasm] => 7-Dehydrocholic acid; 7-Oxodeoxycholic acid; 7oxo-3alpha,12alpha-Dihydroxy-5beta-cholan-24-oic acid [cytoplasm] + Bicarbonate [extracellular]. 7-Dehydrocholic acid transport via bicarbonate countertransport, encoded by Slco1b2.
- 7-Dehydrocholic acid; 7-Oxodeoxycholic acid; 7oxo-3alpha,12alpha-Dihydroxy-5beta-cholan-24-oic acid [cytoplasm] + Adenosine Triphosphate [cytoplasm] + Water [cytoplasm] + 86.4976 prot_Q9CVX4 [cytoplasm] => 7-Dehydrocholic acid; 7-Oxodeoxycholic acid; 7oxo-3alpha,12alpha-Dihydroxy-5beta-cholan-24-oic acid [extracellular] + Adenosine Diphosphate [cytoplasm] + Proton [cytoplasm] + Orthophosphate [cytoplasm]. 7-Dehydrocholic acid ABC bile acid transporter, encoded by Abcc3.
- 7-Dehydrocholic acid; 7-Oxodeoxycholic acid; 7oxo-3alpha,12alpha-Dihydroxy-5beta-cholan-24-oic acid [extracellular] + 2 Sodium [extracellular] + 1.04434 prot_A0A8V5KH54 [cytoplasm] => 7-Dehydrocholic acid; 7-Oxodeoxycholic acid; 7oxo-3alpha,12alpha-Dihydroxy-5beta-cholan-24-oic acid [cytoplasm] + 2 Sodium [cytoplasm]. 7-Dehydrocholic acid transport via sodium cotransport, encoded by Slc10a1.
- 7-Dehydrocholic acid; 7-Oxodeoxycholic acid; 7oxo-3alpha,12alpha-Dihydroxy-5beta-cholan-24-oic acid [cytoplasm] + Adenosine Triphosphate [cytoplasm] + Water [cytoplasm] + 33.9895 prot_Q9JL39 [cytoplasm] => 7-Dehydrocholic acid; 7-Oxodeoxycholic acid; 7oxo-3alpha,12alpha-Dihydroxy-5beta-cholan-24-oic acid [extracellular] + Adenosine Diphosphate [cytoplasm] + Proton [cytoplasm] + Orthophosphate [cytoplasm]. 7-Dehydrocholic acid ABC bile acid transporter, encoded by Abcb11.
- 7-Dehydrocholic acid; 7-Oxodeoxycholic acid; 7oxo-3alpha,12alpha-Dihydroxy-5beta-cholan-24-oic acid [extracellular] + 2 Sodium [extracellular] + 1.14157 prot_P70172 [cytoplasm] => 7-Dehydrocholic acid; 7-Oxodeoxycholic acid; 7oxo-3alpha,12alpha-Dihydroxy-5beta-cholan-24-oic acid [cytoplasm] + 2 Sodium [cytoplasm]. 7-Dehydrocholic acid transport via sodium cotransport, encoded by Slc10a2.
- 7-Dehydrocholic acid; 7-Oxodeoxycholic acid; 7oxo-3alpha,12alpha-Dihydroxy-5beta-cholan-24-oic acid [cytoplasm] + Adenosine Triphosphate [cytoplasm] + Water [cytoplasm] + 42.182 prot_Q9JL42 [cytoplasm] => 7-Dehydrocholic acid; 7-Oxodeoxycholic acid; 7oxo-3alpha,12alpha-Dihydroxy-5beta-cholan-24-oic acid [extracellular] + Adenosine Diphosphate [cytoplasm] + Proton [cytoplasm] + Orthophosphate [cytoplasm]. 7-Dehydrocholic acid ABC bile acid transporter, encoded by Abcc2.
- 7-Dehydrocholic acid; 7-Oxodeoxycholic acid; 7oxo-3alpha,12alpha-Dihydroxy-5beta-cholan-24-oic acid [extracellular] + Bicarbonate [cytoplasm] + 0.0292857 prot_Q8BZU3 [cytoplasm] => 7-Dehydrocholic acid; 7-Oxodeoxycholic acid; 7oxo-3alpha,12alpha-Dihydroxy-5beta-cholan-24-oic acid [cytoplasm] + Bicarbonate [extracellular]. 7-Dehydrocholic acid transport via bicarbonate countertransport, encoded by Slco2b1.
- 7-Dehydrocholic acid; 7-Oxodeoxycholic acid; 7oxo-3alpha,12alpha-Dihydroxy-5beta-cholan-24-oic acid [cytoplasm] + Adenosine Triphosphate [cytoplasm] + Water [cytoplasm] + 599.388 prot_E9Q236 [cytoplasm] => 7-Dehydrocholic acid; 7-Oxodeoxycholic acid; 7oxo-3alpha,12alpha-Dihydroxy-5beta-cholan-24-oic acid [extracellular] + Adenosine Diphosphate [cytoplasm] + Proton [cytoplasm] + Orthophosphate [cytoplasm]. 7-Dehydrocholic acid ABC bile acid transporter, encoded by Abcc4.
- 7-Dehydrocholic acid; 7-Oxodeoxycholic acid; 7oxo-3alpha,12alpha-Dihydroxy-5beta-cholan-24-oic acid [extracellular] + Bicarbonate [cytoplasm] + 30.4622 prot_Q80WK2 [cytoplasm] => 7-Dehydrocholic acid; 7-Oxodeoxycholic acid; 7oxo-3alpha,12alpha-Dihydroxy-5beta-cholan-24-oic acid [cytoplasm] + Bicarbonate [extracellular]. 7-Dehydrocholic acid transport via bicarbonate countertransport, encoded by Slc51b.
- 7-Dehydrocholic acid; 7-Oxodeoxycholic acid; 7oxo-3alpha,12alpha-Dihydroxy-5beta-cholan-24-oic acid [cytoplasm] + Bicarbonate [extracellular] + 3.6889 prot_A0A0N4SUN2 [cytoplasm] => 7-Dehydrocholic acid; 7-Oxodeoxycholic acid; 7oxo-3alpha,12alpha-Dihydroxy-5beta-cholan-24-oic acid [extracellular] + Bicarbonate [cytoplasm]. 7-Dehydrocholic acid transport via bicarbonate countertransport (reversible), encoded by Slco1b2.
- 7-Dehydrocholic acid; 7-Oxodeoxycholic acid; 7oxo-3alpha,12alpha-Dihydroxy-5beta-cholan-24-oic acid [extracellular] + Bicarbonate [cytoplasm] + 25.3042 prot_Q8R000 [cytoplasm] => 7-Dehydrocholic acid; 7-Oxodeoxycholic acid; 7oxo-3alpha,12alpha-Dihydroxy-5beta-cholan-24-oic acid [cytoplasm] + Bicarbonate [extracellular]. 7-Dehydrocholic acid transport via bicarbonate countertransport, encoded by Slc51a.
- 7-Dehydrocholic acid; 7-Oxodeoxycholic acid; 7oxo-3alpha,12alpha-Dihydroxy-5beta-cholan-24-oic acid [cytoplasm] + Bicarbonate [extracellular] + 0.0292857 prot_Q8BZU3 [cytoplasm] => 7-Dehydrocholic acid; 7-Oxodeoxycholic acid; 7oxo-3alpha,12alpha-Dihydroxy-5beta-cholan-24-oic acid [extracellular] + Bicarbonate [cytoplasm]. 7-Dehydrocholic acid transport via bicarbonate countertransport (reversible), encoded by Slco2b1.
- Bis(Beta-Glucosyluronate)Bilirubin [extracellular] + Bicarbonate [cytoplasm] + 0.0224124 prot_Q8BZU3 [cytoplasm] => Bis(Beta-Glucosyluronate)Bilirubin [cytoplasm] + Bicarbonate [extracellular]. Bilirubin beta-diglucuronide transport via bicarbonate countertransport, encoded by Slco2b1.
- Bis(Beta-Glucosyluronate)Bilirubin [cytoplasm] + Bicarbonate [extracellular] + 0.0224124 prot_Q8BZU3 [cytoplasm] => Bis(Beta-Glucosyluronate)Bilirubin [extracellular] + Bicarbonate [cytoplasm]. Bilirubin beta-diglucuronide transport via bicarbonate countertransport (reversible), encoded by Slco2b1.
- Bis(Beta-Glucosyluronate)Bilirubin [extracellular] + Reduced Glutathione [cytoplasm] + Bicarbonate [cytoplasm] + 0.0224124 prot_Q8BZU3 [cytoplasm] => Bis(Beta-Glucosyluronate)Bilirubin [cytoplasm] + Reduced Glutathione [extracellular] + Bicarbonate [extracellular]. Resistance-Nodulation-Cell Division (RND) TCDB:2.A.60.1.5, encoded by Slco2b1.
- Adenosine Triphosphate [cytoplasm] + Bis(Beta-Glucosyluronate)Bilirubin [cytoplasm] + Water [cytoplasm] + 1.43492 prot_Q3UDM1 [cytoplasm] => Adenosine Diphosphate [cytoplasm] + Bis(Beta-Glucosyluronate)Bilirubin [extracellular] + Proton [cytoplasm] + Orthophosphate [cytoplasm]. Bilirubin beta-diglucuronide transport MDR, encoded by Abcc1.
- Glutathionyl-Leuc4 [cytoplasm] + Bis(Beta-Glucosyluronate)Bilirubin [extracellular] + Bicarbonate [cytoplasm] + 0.0224124 prot_Q8BZU3 [cytoplasm] => Glutathionyl-Leuc4 [extracellular] + Bis(Beta-Glucosyluronate)Bilirubin [cytoplasm] + Bicarbonate [extracellular]. Resistance-Nodulation-Cell Division (RND) TCDB:2.A.60.1.5, encoded by Slco2b1.
- Glutathionyl-Leuc4 [extracellular] + Bicarbonate [extracellular] + Histamine [cytoplasm] + 77.5835 prot_Q99K89 [cytoplasm] => Glutathionyl-Leuc4 [cytoplasm] + Bicarbonate [cytoplasm] + Histamine [extracellular]. Resistance-Nodulation-Cell Division (RND) TCDB:2.A.60.1.14, encoded by Slco1a5.
- Glutathionyl-Leuc4 [cytoplasm] + Adenosine Triphosphate [cytoplasm] + Water [cytoplasm] + 0.375905 prot_Q9JL43 [cytoplasm] => Glutathionyl-Leuc4 [extracellular] + Adenosine Diphosphate [cytoplasm] + Proton [cytoplasm] + Orthophosphate [cytoplasm]. ATP-Binding Cassette (ABC) Tcdb:3.A.1.208.15, encoded by Abcc5.
- Glutathionyl-Leuc4 [extracellular] + Bicarbonate [extracellular] + Norepinephrine [cytoplasm] + 1260.73 prot_Q99K89 [cytoplasm] => Glutathionyl-Leuc4 [cytoplasm] + Bicarbonate [cytoplasm] + Norepinephrine [extracellular]. Resistance-Nodulation-Cell Division (RND) TCDB:2.A.60.1.14, encoded by Slco1a5.
- Glutathionyl-Leuc4 [cytoplasm] + Cholate [extracellular] + Bicarbonate [cytoplasm] + 390.649 prot_Q99K89 [cytoplasm] => Glutathionyl-Leuc4 [extracellular] + Cholate [cytoplasm] + Bicarbonate [extracellular]. Resistance-Nodulation-Cell Division (RND) TCDB:2.A.60.1.14, encoded by Slco1a5.
- Glutathionyl-Leuc4 [extracellular] + Bicarbonate [extracellular] + 443.778 prot_Q99K89 [cytoplasm] + Serotonin [cytoplasm] => Glutathionyl-Leuc4 [cytoplasm] + Bicarbonate [cytoplasm] + Serotonin [extracellular]. Resistance-Nodulation-Cell Division (RND) TCDB:2.A.60.1.14, encoded by Slco1a5.
- Glutathionyl-Leuc4 [cytoplasm] + Glycocholate [extracellular] + Bicarbonate [cytoplasm] + 214.178 prot_Q99K89 [cytoplasm] => Glutathionyl-Leuc4 [extracellular] + Glycocholate [cytoplasm] + Bicarbonate [extracellular]. Resistance-Nodulation-Cell Division (RND) TCDB:2.A.60.1.14, encoded by Slco1a5.
- Glutathionyl-Leuc4 [extracellular] + Acetylcholine [cytoplasm] + Bicarbonate [extracellular] + 9.57078 prot_Q99K89 [cytoplasm] => Glutathionyl-Leuc4 [cytoplasm] + Acetylcholine [extracellular] + Bicarbonate [cytoplasm]. Resistance-Nodulation-Cell Division (RND) TCDB:2.A.60.1.14, encoded by Slco1a5.
- Chenodeoxycholate [extracellular] + Glutathionyl-Leuc4 [cytoplasm] + Bicarbonate [cytoplasm] + 924.537 prot_Q99K89 [cytoplasm] => Chenodeoxycholate [cytoplasm] + Glutathionyl-Leuc4 [extracellular] + Bicarbonate [extracellular]. Resistance-Nodulation-Cell Division (RND) TCDB:2.A.60.1.14, encoded by Slco1a5.
- Chenodeoxycholate + 3'-Phosphoadenylyl Sulfate + 4.61292 prot_P52843 => Sulfochenodeoxycholate + Proton + Adenosine 3,5-Bismonophosphate in the cytoplasm. Formation of Sulfochenodeoxycholate, encoded by Sult2a1.
- Sulfochenodeoxycholate [cytoplasm] + Bicarbonate [extracellular] + 3.6889 prot_A0A0N4SUN2 [cytoplasm] => Sulfochenodeoxycholate [extracellular] + Bicarbonate [cytoplasm]. Chenodeoxycholic acid 3-sulfate transport via bicarbonate countertransport (reversible), encoded by Slco1b2.
- Sulfochenodeoxycholate [extracellular] + Bicarbonate [cytoplasm] + 3.6889 prot_A0A0N4SUN2 [cytoplasm] => Sulfochenodeoxycholate [cytoplasm] + Bicarbonate [extracellular]. Chenodeoxycholic acid 3-sulfate transport via bicarbonate countertransport, encoded by Slco1b2.
- Sulfochenodeoxycholate [cytoplasm] + Bicarbonate [extracellular] + 0.0292857 prot_Q8BZU3 [cytoplasm] => Sulfochenodeoxycholate [extracellular] + Bicarbonate [cytoplasm]. Chenodeoxycholic acid 3-sulfate transport via bicarbonate countertransport (reversible), encoded by Slco2b1.
- Sulfochenodeoxycholate [extracellular] + Bicarbonate [cytoplasm] + 0.0292857 prot_Q8BZU3 [cytoplasm] => Sulfochenodeoxycholate [cytoplasm] + Bicarbonate [extracellular]. Chenodeoxycholic acid 3-sulfate transport via bicarbonate countertransport, encoded by Slco2b1.
- Sulfochenodeoxycholate [cytoplasm] + Adenosine Triphosphate [cytoplasm] + Water [cytoplasm] + 86.4976 prot_Q9CVX4 [cytoplasm] => Sulfochenodeoxycholate [extracellular] + Adenosine Diphosphate [cytoplasm] + Proton [cytoplasm] + Orthophosphate [cytoplasm]. Transport of Bile Acid, Sulfochenodeoxycholate, Active Transport, encoded by Abcc3.
- Sulfochenodeoxycholate [extracellular] + 2 Sodium [extracellular] + 1.04434 prot_A0A8V5KH54 [cytoplasm] => Sulfochenodeoxycholate [cytoplasm] + 2 Sodium [cytoplasm]. Glycoside-Pentoside-Hexuronide (GPH):Cation Symporter TCDB:2.A.28.1.1, encoded by Slc10a1.